One subsystem of Lactobacillus agilis strain UMNLA1 (Tjmoutinho/Lactobacillus), a genome-scale metabolic model of Ligilactobacillus agilis: 4 reactions and 2 genes.
The model file names no subsystems; reactions are grouped by the subsystem or pathway that their identifiers have in BiGG, VMH, KEGG or MetaCyc, so a group may be only a fragment of its pathway.

- 2-Oxoglutarate + L-Isoleucine <=> L-Glutamate + 3MOP in the cytosol. L-Isoleucine:2-oxoglutarate aminotransferase (EC 2.6.1.42), encoded by 1601_._14_._peg_._1600.
- 2-Oxoglutarate + L-Valine <=> L-Glutamate + 3-Methyl-2-oxobutanoate in the cytosol. L-Valine:2-oxoglutarate aminotransferase (EC 2.6.1.42, 2.6.1.6), encoded by 1601_._14_._peg_._1600.
- 2-Oxoglutarate + L-Leucine <=> L-Glutamate + 4MOP in the cytosol. L-Leucine:2-oxoglutarate aminotransferase (EC 2.6.1.42, 2.6.1.6, 2.6.1.67), encoded by 1601_._14_._peg_._1600.
- Acetyl-CoA + Propionyl-CoA <=> CoA + 2-Methylacetoacetyl-CoA in the cytosol. acetyl-CoA:propanoyl-CoA 2-C-acetyltransferase (EC 2.3.1.16, 2.3.1.9), encoded by 1601_._14_._peg_._460.

Subsystem: Valine, leucine and isoleucine degradation